beta-Alanine metabolism in Chlorobium tepidum (strain ATCC 49652 / DSM 12025 / TLS)
Subsystem of Path2Models BMID000000141427, a genome-scale metabolic model of Chlorobium tepidum (strain ATCC 49652 / DSM 12025 / TLS). It holds 4 reactions and 5 genes.
The model assigns no subsystems; reactions are grouped by the KEGG pathway of their KEGG reaction, so a group may be only a fragment of its pathway. Arrows are two-way because the pipeline did not curate directions.

1. 4-aminobutanal:NAD+ 1-oxidoreductase, EC 1.2.1.-, 1.2.1.19, 1.2.1.3
   H2O + 4-ammoniobutanal + NAD(+) ⇌ 2 H(+) + NADH(2-) + 4-aminobutanoate  (intracellular)
   Genes: CT1886

2. 3-aminopropanal:NAD+ oxidoreductase, EC 1.2.1.-, 1.2.1.19, 1.2.1.3, 1.2.1.5, 1.2.1.8
   H2O + 3-ammoniopropanal + NAD(+) ⇌ 2 H(+) + NADH(2-) + beta-alanine zwitterion  (intracellular)
   Genes: CT1886

3. (R)-Pantoate:beta-alanine ligase (AMP-forming), EC 6.3.2.1
   H(+) + diphosphate(3-) + AMP + (R)-pantothenate ⇌ beta-alanine zwitterion + ATP + (R)-pantoate  (intracellular)
   Genes: CT1647 or MetaCyc_GHN0_1686_MONOMER

4. L-aspartate 1-carboxy-lyase (beta-alanine-forming), EC 4.1.1.11, 4.1.1.15
   H(+) + L-aspartate(1-) ⇌ CO(2) + beta-alanine zwitterion  (intracellular)
   Genes: CT0252 or MetaCyc_GHN0_266_MONOMER

Genes: CT1886, CT1647, MetaCyc_GHN0_1686_MONOMER, CT0252, MetaCyc_GHN0_266_MONOMER